Pantothenate and CoA biosynthesis in Zobellia galactanivorans
Subsystem of Zobellia_galactanivorans_SEED_model (sandialabs/RetSynth), a genome-scale metabolic model of Zobellia galactanivorans. It holds 11 reactions and 9 genes.
The model file names no subsystems; reactions are grouped by the subsystem or pathway that their identifiers have in BiGG, VMH, KEGG or MetaCyc, so a group may be only a fragment of its pathway.

reaction | equation | compartment | EC | gene rule | PMID
[Acyl-carrier-protein] 4'-pantetheine-phosphohydrolase | ACP + H2O ⇌ apo-ACP + Phosphopantetheine | cytosol_0 | 3.1.4.14 | kb|g.27051.CDS.4474 | -
ATP:pantetheine-4'-phosphate adenylyltransferase | ATP + Phosphopantetheine ⇌ Dephospho-CoA + PPi | cytosol_0 | 2.7.7.3 | kb|g.27051.CDS.594 | -
ATP:dephospho-CoA 3'-phosphotransferase | Dephospho-CoA + ATP → CoA + ADP | cytosol_0 | 2.7.1.24 | kb|g.27051.CDS.4621 | -
ATP:pantothenate 4'-phosphotransferase | ATP + PAN ⇌ 4-phosphopantothenate + ADP | cytosol_0 | 2.7.1.33 | kb|g.27051.CDS.1982 | -
phosphopantothenate-cysteine ligase | L-Cysteine + 4-phosphopantothenate + CTP → PPi + (R)-4'-Phosphopantothenoyl-L-cysteine + CMP | cytosol_0 | 6.3.2.5 | kb|g.27051.CDS.4451 | -
N-[(R)-4'-Phosphopantothenoyl]-L-cysteine carboxy-lyase | H+ + (R)-4'-Phosphopantothenoyl-L-cysteine → CO2 + Phosphopantetheine | cytosol_0 | 4.1.1.36 | kb|g.27051.CDS.4451 and kb|g.27051.CDS.4451 | -
4 Phosphopantothenate L cysteine ligase | ATP + L-Cysteine + 4-phosphopantothenate → AMP + PPi + (R)-4'-Phosphopantothenoyl-L-cysteine | cytosol_0 | 6.3.2.5 | kb|g.27051.CDS.4451 | -
2,3-Dihydroxy-3-methylbutanoate:NADP+ oxidoreductase (isomerizing) | H+ + ALCTT + NADPH ⇌ NADP + 2,3-Dihydroxy-isovalerate | cytosol_0 | 1.1.1.86 | kb|g.27051.CDS.4049 | -
2,3-Dihydroxy-3-methylbutanoate hydro-lyase | 2,3-Dihydroxy-isovalerate → 3-Methyl-2-oxobutanoate + H2O | cytosol_0 | 4.2.1.9 | kb|g.27051.CDS.4349 | -
5,10-Methylenetetrahydrofolate:3-methyl-2-oxobutanoate | 3-Methyl-2-oxobutanoate + H2O + 5-10-Methylenetetrahydrofolate ⇌ 2-Dehydropantoate + Tetrahydrofolate | cytosol_0 | 2.1.2.11 | kb|g.27051.CDS.4580 | -
Pantoate NADP 2 oxidoreductase | NADP + Pantoate ⇌ H+ + 2-Dehydropantoate + NADPH | cytosol_0 | 1.1.1.169 | kb|g.27051.CDS.958 or kb|g.27051.CDS.4049 | -